# Metabolic pathways - Thermaerobacter sp. FW80 (part 3 of 5)
KEGG pathway thef01100
Organism: Thermaerobacter sp. FW80 (Prokaryotes > Bacteria > Clostridia > Thermaerobacter)
Genes are placed on KEGG's reference pathway by orthology. The organism may not use every step.

[De novo pyrimidine biosynthesis, glutamine (+ PRPP) => UMP (module M00051, partly present)]
(5) Orotate + 5-Phospho-alpha-D-ribose 1-diphosphate <=> Orotidine 5'-phosphate. Orotidine 5'-phosphate + Diphosphate <=> Orotate + 5-Phospho-alpha-D-ribose 1-diphosphate (R01870, EC 2.4.2.10). Catalysed by orotate phosphoribosyltransferase: E1B22_01740.
(6) Orotidine 5'-phosphate <=> UMP. Orotidine 5'-phosphate <=> UMP + CO2 (R00965, EC 4.1.1.23). Catalysed by orotidine-5'-phosphate decarboxylase: pyrF (E1B22_01745).

[Pyrimidine deoxyribonucleotide biosynthesis, UDP => dTTP (module M00938, partly present)]
(1) UDP <=> dUDP. Reaction R02018 (E1B22_01480, E1B22_05235, E1B22_01475), as in step 7 of module M00053.
(2) dUDP <=> dUTP. Reaction R02331 (E1B22_09155), as in step 8 of module M00053.
(3) dUTP <=> dUMP. dUTP + H2O <=> dUMP + Diphosphate (R02100, EC 3.6.1.23). Catalysed by dUTP diphosphatase: E1B22_08810.
(4) dUMP <=> dTMP. Reaction R02101 or R06613. No gene is listed for this step.
(5) dTMP <=> dTDP. ATP + dTMP <=> ADP + dTDP (R02094, EC 2.7.4.9). Catalysed by dTMP kinase: tmk (E1B22_03900).
(6) dTDP <=> dTTP. ATP + dTDP <=> ADP + dTTP (R02093, EC 2.7.4.6). Catalysed by nucleoside-diphosphate kinase: E1B22_09155.

[Tryptophan biosynthesis, chorismate => tryptophan (module M00023, partly present)]
(1) Chorismate <=> Anthranilate. Reaction R00985 or R00986. No gene is listed for this step.
(2) Anthranilate <=> N-(5-Phospho-D-ribosyl)anthranilate. N-(5-Phospho-D-ribosyl)anthranilate + Diphosphate <=> Anthranilate + 5-Phospho-alpha-D-ribose 1-diphosphate (R01073, EC 2.4.2.18). Catalysed by anthranilate phosphoribosyltransferase: trpD (E1B22_10910).
(3) N-(5-Phospho-D-ribosyl)anthranilate <=> 1-(2-Carboxyphenylamino)-1-deoxy-D-ribulose 5-phosphate (R03509, EC 5.3.1.24). Catalysed by phosphoribosylanthranilate isomerase: E1B22_10900.
(4) 1-(2-Carboxyphenylamino)-1-deoxy-D-ribulose 5-phosphate <=> Indoleglycerol phosphate. 1-(2-Carboxyphenylamino)-1-deoxy-D-ribulose 5-phosphate <=> Indoleglycerol phosphate + CO2 + H2O (R03508, EC 4.1.1.48). Catalysed by indole-3-glycerol phosphate synthase: E1B22_10905.
(5) Indoleglycerol phosphate <=> L-Tryptophan. L-Serine + Indoleglycerol phosphate <=> L-Tryptophan + D-Glyceraldehyde 3-phosphate + H2O (R02722, EC 4.2.1.20). Catalysed by tryptophan synthase alpha chain: E1B22_10890; tryptophan synthase beta chain: trpB (E1B22_10895); tryptophan synthase beta chain: E1B22_00925.

[Ornithine biosynthesis, glutamate => ornithine (module M00028, partly present)]
(1) L-Glutamate <=> N-Acetyl-L-glutamate. Acetyl-CoA + L-Glutamate <=> CoA + N-Acetyl-L-glutamate (R00259, EC 2.3.1.1). Catalysed by glutamate N-acetyltransferase / amino-acid N-acetyltransferase: E1B22_06295.
(2) N-Acetyl-L-glutamate <=> N-Acetyl-L-glutamate 5-phosphate. ATP + N-Acetyl-L-glutamate <=> ADP + N-Acetyl-L-glutamate 5-phosphate (R02649, EC 2.7.2.8). Catalysed by acetylglutamate kinase: argB (E1B22_06300).
(3) N-Acetyl-L-glutamate 5-phosphate <=> N-Acetyl-L-glutamate 5-semialdehyde. N-Acetyl-L-glutamate 5-semialdehyde + Orthophosphate + NADP+ <=> N-Acetyl-L-glutamate 5-phosphate + NADPH + H+ (R03443, EC 1.2.1.38). Catalysed by N-acetyl-gamma-glutamyl-phosphate reductase: E1B22_06290.
(4) N-Acetyl-L-glutamate 5-semialdehyde <=> N-Acetylornithine. Reaction R02283. No gene is listed for this step.
(5) N-Acetylornithine <=> L-Ornithine. N-Acetylornithine + L-Glutamate <=> L-Ornithine + N-Acetyl-L-glutamate (R02282, EC 2.3.1.35). Catalysed by glutamate N-acetyltransferase / amino-acid N-acetyltransferase: E1B22_06295.

[Pantothenate biosynthesis, valine/L-aspartate => pantothenate (module M00119, partly present)]
(1) L-Valine <=> 3-Methyl-2-oxobutanoic acid. Reaction R01214. No gene is listed for this step.
(2) 3-Methyl-2-oxobutanoic acid <=> 2-Dehydropantoate. 5,10-Methylenetetrahydrofolate + 3-Methyl-2-oxobutanoic acid + H2O <=> Tetrahydrofolate + 2-Dehydropantoate (R01226, EC 2.1.2.11). Catalysed by 3-methyl-2-oxobutanoate hydroxymethyltransferase: panB (E1B22_05485).
(3) 2-Dehydropantoate <=> (R)-Pantoate. (R)-Pantoate + NADP+ <=> 2-Dehydropantoate + NADPH + H+ (R02472, EC 1.1.1.169). Catalysed by 2-dehydropantoate 2-reductase: E1B22_09200, E1B22_10350.
(4) New starting compound: L-Aspartate <=> beta-Alanine. L-Aspartate <=> beta-Alanine + CO2 (R00489, EC 4.1.1.11). Catalysed by aspartate 1-decarboxylase: E1B22_07375.
(5) (R)-Pantoate + beta-Alanine <=> Pantothenate. ATP + (R)-Pantoate + beta-Alanine <=> AMP + Diphosphate + Pantothenate (R02473, EC 6.3.2.1). Catalysed by pantoate--beta-alanine ligase: E1B22_05490.

[Assimilatory sulfate reduction, sulfate => H2S (module M00176, partly present)]
(1) Sulfate <=> Adenylyl sulfate. ATP + Sulfate <=> Diphosphate + Adenylyl sulfate (R00529, EC 2.7.7.4). Catalysed by 3'-phosphoadenosine 5'-phosphosulfate synthase: cysC (E1B22_11675).
(2) Adenylyl sulfate <=> 3'-Phosphoadenylyl sulfate. ATP + Adenylyl sulfate <=> ADP + 3'-Phosphoadenylyl sulfate (R00509, EC 2.7.1.25). Catalysed by 3'-phosphoadenosine 5'-phosphosulfate synthase: cysC.
(3) 3'-Phosphoadenylyl sulfate <=> Sulfite. Thioredoxin + 3'-Phosphoadenylyl sulfate <=> Thioredoxin disulfide + Sulfite + Adenosine 3',5'-bisphosphate (R02021, EC 1.8.4.8). Catalysed by phosphoadenosine phosphosulfate reductase: E1B22_03390, E1B22_11665.
(4) Sulfite <=> Hydrogen sulfide. Hydrogen sulfide + 6 Oxidized ferredoxin + 3 H2O <=> Sulfite + 6 Reduced ferredoxin + 6 H+ (R00859, EC 1.8.7.1). Catalysed by sulfite reductase (ferredoxin): E1B22_11660.

[Molybdenum cofactor biosynthesis, GTP => molybdenum cofactor (module M00880, partly present)]
(1) GTP <=> (8S)-3',8-Cyclo-7,8-dihydroguanosine 5'-triphosphate. GTP + S-Adenosyl-L-methionine + Reduced acceptor <=> (8S)-3',8-Cyclo-7,8-dihydroguanosine 5'-triphosphate + 5'-Deoxyadenosine + L-Methionine + Acceptor (R09394, EC 4.1.99.22). Catalysed by GTP 3',8-cyclase: moaA (E1B22_10660).
(2) (8S)-3',8-Cyclo-7,8-dihydroguanosine 5'-triphosphate <=> Precursor Z. (8S)-3',8-Cyclo-7,8-dihydroguanosine 5'-triphosphate + H2O <=> Precursor Z + Diphosphate (R11372, EC 4.6.1.17). Catalysed by cyclic pyranopterin monophosphate synthase: moaC (E1B22_04985).
(3) Precursor Z <=> Molybdopterin. Precursor Z + 2 Thiocarboxy-[sulfur-carrier protein] <=> Molybdopterin + 2 Sulfur-carrier protein (R09395, EC 2.8.1.12). Catalysed by MoaE-MoaD fusion protein: E1B22_01980.
(4) Molybdopterin <=> Adenylated molybdopterin. Reaction R09726. No gene is listed for this step.
(5) Adenylated molybdopterin <=> Molybdoenzyme molybdenum cofactor. Adenylated molybdopterin + Molybdate <=> Molybdoenzyme molybdenum cofactor + AMP + H2O (R09735, EC 2.10.1.1). Catalysed by molybdopterin molybdotransferase: E1B22_04980, E1B22_10945.

[Ornithine-ammonia cycle (module M00978, partly present)]
(1) Ammonia <=> L-Glutamine. ATP + L-Glutamate + Ammonia <=> ADP + Orthophosphate + L-Glutamine (R00253, EC 6.3.1.2). Catalysed by glutamine synthetase: E1B22_05910, glnA (E1B22_06805).
(2) L-Glutamine <=> Carbamoyl phosphate. Reaction R00575 (carB, carA), as in step 1 of module M00051.
(3) Carbamoyl phosphate <=> L-Citrulline. Carbamoyl phosphate + L-Ornithine <=> Orthophosphate + L-Citrulline (R01398, EC 2.1.3.3). Catalysed by ornithine carbamoyltransferase: argF (E1B22_06310).
(4) L-Citrulline <=> N-(L-Arginino)succinate. Reaction R01954. No gene is listed for this step.
(5) N-(L-Arginino)succinate <=> L-Arginine. N-(L-Arginino)succinate <=> Fumarate + L-Arginine (R01086, EC 4.3.2.1). Catalysed by argininosuccinate lyase: argH (E1B22_06325).
(6) L-Arginine <=> CO2 + Ammonia. Reaction R13308. No gene is listed for this step.

[Phenylalanine biosynthesis, chorismate => phenylpyruvate => phenylalanine (module M00024, partly present)]
(1) Chorismate <=> Prephenate (R01715, EC 5.4.99.5). Catalysed by chorismate mutase: aroH (E1B22_04710).
(2) Prephenate <=> Phenylpyruvate. Prephenate <=> Phenylpyruvate + H2O + CO2 (R01373, EC 4.2.1.51). Catalysed by prephenate dehydratase: E1B22_00375.
(3) Phenylpyruvate <=> L-Phenylalanine. L-Phenylalanine + 2-Oxoglutarate <=> Phenylpyruvate + L-Glutamate (R00694, EC 2.6.1.1, 2.6.1.9). Catalysed by aspartate aminotransferase: E1B22_05355; histidinol-phosphate aminotransferase: E1B22_12300, E1B22_12500.

[Tyrosine biosynthesis, chorismate => HPP => tyrosine (module M00025, partly present)]
(1) Chorismate <=> Prephenate. Reaction R01715 (aroH), as in step 1 of module M00024.
(2) Prephenate <=> 3-(4-Hydroxyphenyl)pyruvate. Prephenate + NAD+ <=> 3-(4-Hydroxyphenyl)pyruvate + CO2 + NADH + H+ (R01728, EC 1.3.1.12). Catalysed by prephenate dehydrogenase: E1B22_04700.
(3) 3-(4-Hydroxyphenyl)pyruvate <=> L-Tyrosine. L-Tyrosine + 2-Oxoglutarate <=> 3-(4-Hydroxyphenyl)pyruvate + L-Glutamate (R00734, EC 2.6.1.1, 2.6.1.9). Catalysed by aspartate aminotransferase: E1B22_05355; histidinol-phosphate aminotransferase: E1B22_12300, E1B22_12500.

[Coenzyme M biosynthesis (module M00358, partly present)]
(1) Phosphoenolpyruvate <=> (2R)-O-Phospho-3-sulfolactate. (2R)-O-Phospho-3-sulfolactate <=> Sulfite + Phosphoenolpyruvate (R07476, EC 4.4.1.19). Catalysed by phosphosulfolactate synthase: E1B22_08890.
(2) (2R)-O-Phospho-3-sulfolactate <=> (2R)-3-Sulfolactate. (2R)-O-Phospho-3-sulfolactate + H2O <=> (2R)-3-Sulfolactate + Orthophosphate (R05789, EC 3.1.3.71). Catalysed by 2-phosphosulfolactate phosphatase: E1B22_01945.
(3) (2R)-3-Sulfolactate <=> 3-Sulfopyruvate. (2R)-3-Sulfolactate + NAD+ <=> 3-Sulfopyruvate + NADH + H+ (R07136, EC 1.1.1.37). Catalysed by malate dehydrogenase: mdh.
(4) 3-Sulfopyruvate <=> Sulfoacetaldehyde. Reaction R05774. No gene is listed for this step.
(5) Sulfoacetaldehyde <=> Coenzyme M. Reaction R09153. No gene is listed for this step.

[C10-C20 isoprenoid biosynthesis, bacteria (module M00364, partly present)]
(1) Dimethylallyl diphosphate + Isopentenyl diphosphate <=> Geranyl diphosphate. Dimethylallyl diphosphate + Isopentenyl diphosphate <=> Diphosphate + Geranyl diphosphate (R01658, EC 2.5.1.1). Catalysed by geranylgeranyl diphosphate synthase, type II: E1B22_09500.
(2) Geranyl diphosphate + Isopentenyl diphosphate <=> trans,trans-Farnesyl diphosphate. Geranyl diphosphate + Isopentenyl diphosphate <=> Diphosphate + trans,trans-Farnesyl diphosphate (R02003, EC 2.5.1.10). Catalysed by geranylgeranyl diphosphate synthase, type II: E1B22_09500.
(3) trans,trans-Farnesyl diphosphate + Isopentenyl diphosphate <=> Geranylgeranyl diphosphate. trans,trans-Farnesyl diphosphate + Isopentenyl diphosphate <=> Diphosphate + Geranylgeranyl diphosphate (R02061, EC 2.5.1.29). Catalysed by geranylgeranyl diphosphate synthase, type II: E1B22_09500.

[Adenine ribonucleotide biosynthesis, IMP => ADP,ATP (module M00049, partly present)]
(1) IMP <=> N6-(1,2-Dicarboxyethyl)-AMP. GTP + IMP + L-Aspartate <=> GDP + Orthophosphate + N6-(1,2-Dicarboxyethyl)-AMP (R01135, EC 6.3.4.4). Catalysed by adenylosuccinate synthase: E1B22_03540.
(2) N6-(1,2-Dicarboxyethyl)-AMP <=> AMP. Reaction R01083. No gene is listed for this step.
(3) AMP <=> ADP. ATP + AMP <=> 2 ADP (R00127, EC 2.7.4.3). Catalysed by adenylate kinase: E1B22_03135.
(4) ADP <=> ATP. ATP + NDP <=> ADP + Nucleoside triphosphate (R00331, EC 2.7.4.6). Catalysed by nucleoside-diphosphate kinase: E1B22_09155.

[C1-unit interconversion, prokaryotes (module M00140, partly present)]
(1) Tetrahydrofolate <=> 5,10-Methylenetetrahydrofolate. 5,10-Methylenetetrahydrofolate + Glycine + H2O <=> Tetrahydrofolate + L-Serine (R00945, EC 2.1.2.1). Catalysed by glycine hydroxymethyltransferase: E1B22_07365.
(2) 5,10-Methylenetetrahydrofolate <=> 5,10-Methenyltetrahydrofolate. 5,10-Methylenetetrahydrofolate + NADP+ <=> 5,10-Methenyltetrahydrofolate + NADPH (R01220, EC 1.5.1.5). Catalysed by methylenetetrahydrofolate dehydrogenase (NADP+) / methenyltetrahydrofolate cyclohydrolase: folD (E1B22_09515).
(3) 5,10-Methenyltetrahydrofolate <=> 10-Formyltetrahydrofolate. 5,10-Methenyltetrahydrofolate + H2O <=> 10-Formyltetrahydrofolate + H+ (R01655, EC 3.5.4.9). Catalysed by methylenetetrahydrofolate dehydrogenase (NADP+) / methenyltetrahydrofolate cyclohydrolase: folD.
(4) 10-Formyltetrahydrofolate <=> Tetrahydrofolate. Reaction R00943. No gene is listed for this step.

[Histidine degradation, histidine => N-formiminoglutamate => glutamate (module M00045, partly present)]
(1) L-Histidine <=> Urocanate. L-Histidine <=> Urocanate + Ammonia (R01168, EC 4.3.1.3). Catalysed by histidine ammonia-lyase: E1B22_04235.
(2) Urocanate <=> 4-Imidazolone-5-propanoate. 4-Imidazolone-5-propanoate <=> Urocanate + H2O (R02914, EC 4.2.1.49). Catalysed by urocanate hydratase: hutU (E1B22_06980).
(3) 4-Imidazolone-5-propanoate <=> N-Formimino-L-glutamate. 4-Imidazolone-5-propanoate + H2O <=> N-Formimino-L-glutamate (R02288, EC 3.5.2.7). Catalysed by imidazolonepropionase: E1B22_06990.
(4) N-Formimino-L-glutamate <=> N-Formyl-L-glutamate. Reaction R02286. No gene is listed for this step.
(5) N-Formyl-L-glutamate <=> L-Glutamate. Reaction R00525. No gene is listed for this step.

[Isoleucine biosynthesis, pyruvate => 2-oxobutanoate (module M00535, partly present)]
(1) Pyruvate <=> (R)-2-Methylmalate. Reaction R07399. No gene is listed for this step.
(2) (R)-2-Methylmalate <=> 2-Methylmaleate. (R)-2-Methylmalate <=> 2-Methylmaleate + H2O (R03896, EC 4.2.1.35). Catalysed by 3-isopropylmalate/(R)-2-methylmalate dehydratase large subunit: leuC, E1B22_01020; 3-isopropylmalate/(R)-2-methylmalate dehydratase small subunit: leuD, E1B22_01015.
(3) 2-Methylmaleate <=> D-erythro-3-Methylmalate. 2-Methylmaleate + H2O <=> D-erythro-3-Methylmalate (R03898, EC 4.2.1.35). Catalysed by 3-isopropylmalate/(R)-2-methylmalate dehydratase large subunit: leuC, E1B22_01020; 3-isopropylmalate/(R)-2-methylmalate dehydratase small subunit: leuD, E1B22_01015.
(4) D-erythro-3-Methylmalate <=> 2-Oxobutanoate. 2-Oxobutanoate + CO2 + NADH + H+ <=> D-erythro-3-Methylmalate + NAD+ (R00994, EC 1.1.1.85). Catalysed by 3-isopropylmalate dehydrogenase: leuB.

[Isoleucine biosynthesis, threonine => 2-oxobutanoate => isoleucine (module M00570, partly present)]
(1) L-Threonine <=> 2-Oxobutanoate. L-Threonine <=> 2-Oxobutanoate + Ammonia (R00996, EC 4.3.1.19). Catalysed by threonine dehydratase: E1B22_03980.
(2) 2-Oxobutanoate <=> (S)-2-Aceto-2-hydroxybutanoate. Pyruvate + 2-Oxobutanoate <=> (S)-2-Aceto-2-hydroxybutanoate + CO2 (R08648, EC 2.2.1.6). Catalysed by acetolactate synthase I/II/III large subunit: ilvB (E1B22_00445); acetolactate synthase I/III small subunit: ilvN (E1B22_00410).
(3) (S)-2-Aceto-2-hydroxybutanoate => (R)-3-Hydroxy-3-methyl-2-oxopentanoate. Reaction R05069. No gene is listed for this step.
(4) (R)-3-Hydroxy-3-methyl-2-oxopentanoate => (R)-2,3-Dihydroxy-3-methylpentanoate. Reaction R05068. No gene is listed for this step.
(5) (R)-2,3-Dihydroxy-3-methylpentanoate <=> (S)-3-Methyl-2-oxopentanoic acid. (R)-2,3-Dihydroxy-3-methylpentanoate <=> (S)-3-Methyl-2-oxopentanoic acid + H2O (R05070, EC 4.2.1.9). Catalysed by dihydroxy-acid dehydratase: ilvD (E1B22_00440).
(6) (S)-3-Methyl-2-oxopentanoic acid <=> L-Isoleucine. Reaction R02199. No gene is listed for this step.

[Betaine degradation, bacteria, betaine => pyruvate (module M00975, partly present)]
(1) Betaine <=> N,N-Dimethylglycine. Reaction R13016. No gene is listed for this step.
(2) N,N-Dimethylglycine <=> Sarcosine. Reaction R01564 or R01565 or R13028. No gene is listed for this step.
(3) Sarcosine <=> Glycine. Sarcosine + H2O + Oxygen <=> Glycine + Formaldehyde + Hydrogen peroxide (R00610, EC 1.5.3.1). Catalysed by sarcosine oxidase: solA (E1B22_06655).
(4) Glycine <=> L-Serine. Reaction R00945 (E1B22_07365), as in step 1 of module M00140.
(5) L-Serine <=> Pyruvate. L-Serine <=> Pyruvate + Ammonia (R00220, EC 4.3.1.19). Catalysed by threonine dehydratase: E1B22_03980.

[Proline metabolism (module M00972, partly present)]
(1) L-Ornithine <=> L-Glutamate 5-semialdehyde. Reaction R00667. No gene is listed for this step.
(2) L-Glutamate 5-semialdehyde <=> (S)-1-Pyrroline-5-carboxylate. L-Glutamate 5-semialdehyde <=> (S)-1-Pyrroline-5-carboxylate + H2O (R03314). Non-enzymatic.
(3) (S)-1-Pyrroline-5-carboxylate <=> L-Proline. L-Proline + NAD+ <=> (S)-1-Pyrroline-5-carboxylate + NADH + H+ (R01248, EC 1.5.1.2). Catalysed by pyrroline-5-carboxylate reductase: E1B22_10845. Alternatively: L-Proline + NADP+ <=> (S)-1-Pyrroline-5-carboxylate + NADPH + H+ (R01251, EC 1.5.1.2). Catalysed by pyrroline-5-carboxylate reductase: E1B22_10845.
(4) L-Proline <=> (S)-1-Pyrroline-5-carboxylate. Reaction R01253 (E1B22_06610), as in step 1 of module M00970.

[Guanine ribonucleotide degradation, GMP => Urate (module M00959, partly present)]
(1) GMP <=> Guanosine. GMP + H2O <=> Guanosine + Orthophosphate (R01227, EC 3.1.3.5). Catalysed by 5'/3'-nucleotidase: surE.
(2) Guanosine <=> Guanine. Guanosine + Orthophosphate <=> Guanine + alpha-D-Ribose 1-phosphate (R02147, EC 2.4.2.1). Catalysed by purine-nucleoside/S-methyl-5'-thioadenosine phosphorylase / adenosine deaminase: E1B22_08055.
(3) Guanine <=> Xanthine. Reaction R01676. No gene is listed for this step.
(4) Xanthine <=> Urate. Reaction R02103 (E1B22_10620, E1B22_10630), as in step 7 of module M00958.

[Methionine degradation (module M00035, partly present)]
(1) L-Methionine <=> S-Adenosyl-L-methionine. Orthophosphate + Diphosphate + S-Adenosyl-L-methionine <=> ATP + L-Methionine + H2O (R00177, EC 2.5.1.6). Catalysed by S-adenosylmethionine synthetase: E1B22_04505.
(2) S-Adenosyl-L-methionine <=> S-Adenosyl-L-homocysteine. Reaction R04858. No gene is listed for this step.
(3) S-Adenosyl-L-homocysteine <=> L-Homocysteine. S-Adenosyl-L-homocysteine + H2O <=> Adenosine + L-Homocysteine (R00192, EC 3.13.2.1). Catalysed by adenosylhomocysteinase: E1B22_09145.
(4) L-Serine + L-Homocysteine <=> L-Cystathionine. Reaction R01290. No gene is listed for this step.

[Thiamine salvage pathway, HMP/HET => TMP (module M00899, partly present)]
(1) 5-(2-Hydroxyethyl)-4-methylthiazole <=> 4-Methyl-5-(2-phosphooxyethyl)thiazole. ATP + 5-(2-Hydroxyethyl)-4-methylthiazole <=> ADP + 4-Methyl-5-(2-phosphooxyethyl)thiazole (R04448, EC 2.7.1.50). Catalysed by hydroxyethylthiazole kinase: thiM (E1B22_01355).
(2) New starting compound: 4-Amino-5-hydroxymethyl-2-methylpyrimidine <=> 4-Amino-2-methyl-5-(phosphooxymethyl)pyrimidine. Reaction R03471. No gene is listed for this step.
(3) 4-Amino-2-methyl-5-(phosphooxymethyl)pyrimidine <=> 4-Amino-5-hydroxymethyl-2-methylpyrimidine diphosphate. Reaction R04509. No gene is listed for this step.
(4) 4-Amino-5-hydroxymethyl-2-methylpyrimidine diphosphate + 4-Methyl-5-(2-phosphooxyethyl)thiazole <=> Thiamin monophosphate. 4-Amino-5-hydroxymethyl-2-methylpyrimidine diphosphate + 4-Methyl-5-(2-phosphooxyethyl)thiazole <=> Diphosphate + Thiamin monophosphate (R03223, EC 2.5.1.3). Catalysed by thiamine-phosphate pyrophosphorylase: thiE (E1B22_00770), thiE (E1B22_01360).

[Further reactions]
  (25R)-3alpha,7alpha,12alpha-Trihydroxy-5beta-cholestan-26-oyl-CoA <=> (25S)-3alpha,7alpha,12alpha-Trihydroxy-5beta-cholestan-26-oyl-CoA (R08734, EC 5.1.99.4). Catalysed by alpha-methylacyl-CoA racemase: E1B22_05635.
  (25R)-3alpha,7alpha-Dihydroxy-5beta-cholestanoyl-CoA <=> (25S)-3alpha,7alpha-Dihydroxy-5beta-cholestanoyl-CoA (R08739, EC 5.1.99.4). Catalysed by alpha-methylacyl-CoA racemase: E1B22_05635.
  Acetyl-CoA <=> Malonyl-CoA. ATP + Acetyl-CoA + HCO3- <=> ADP + Orthophosphate + Malonyl-CoA (R00742, EC 6.4.1.2). Catalysed by acetyl-CoA carboxylase, biotin carboxylase subunit: accC (E1B22_03060); acetyl-CoA carboxylase biotin carboxyl carrier protein: E1B22_10545.
  3-Hydroxypropionyl-CoA <=> Propenoyl-CoA. 3-Hydroxypropionyl-CoA <=> Propenoyl-CoA + H2O (R03045, EC 4.2.1.17). Catalysed by enoyl-CoA hydratase: E1B22_10635.
  Propenoyl-CoA <=> Propanoyl-CoA. Propanoyl-CoA + NADP+ <=> Propenoyl-CoA + NADPH + H+ (R00919, EC 1.3.1.-). Catalysed by acrylyl-CoA reductase (NADPH): E1B22_01505.
  (R)-Methylmalonyl-CoA <=> Succinyl-CoA (R00833, EC 5.4.99.2). Catalysed by methylmalonyl-CoA mutase, C-terminal domain: E1B22_09910.
  Malonyl-CoA + Acyl-carrier protein <=> Malonyl-[acyl-carrier protein]. Malonyl-CoA + Acyl-carrier protein <=> CoA + Malonyl-[acyl-carrier protein] (R01626, EC 2.3.1.39). Catalysed by [acyl-carrier-protein] S-malonyltransferase: fabD (E1B22_08400).
  Catechol <=> 2-Hydroxymuconate semialdehyde. Catechol + Oxygen <=> 2-Hydroxymuconate semialdehyde (R00816, EC 1.13.11.2). Catalysed by catechol 2,3-dioxygenase: E1B22_05570.
  4-Methylcatechol <=> 2-Hydroxy-5-methyl-cis,cis-muconic semialdehyde. 4-Methylcatechol + Oxygen <=> 2-Hydroxy-5-methyl-cis,cis-muconic semialdehyde (R05295, EC 1.13.11.2). Catalysed by catechol 2,3-dioxygenase: E1B22_05570.
  3-Oxo-OPC8-CoA <=> OPC6-CoA. OPC6-CoA + Acetyl-CoA <=> CoA + 3-Oxo-OPC8-CoA (R07891, EC 2.3.1.16). Catalysed by acetyl-CoA acyltransferase: E1B22_05620, E1B22_08165.
  3-Oxo-OPC6-CoA <=> OPC4-CoA. OPC4-CoA + Acetyl-CoA <=> CoA + 3-Oxo-OPC6-CoA (R07895, EC 2.3.1.16). Catalysed by acetyl-CoA acyltransferase: E1B22_05620, E1B22_08165.
  3-Oxo-OPC4-CoA <=> (+)-7-Isojasmonic acid CoA. (+)-7-Isojasmonic acid CoA + Acetyl-CoA <=> CoA + 3-Oxo-OPC4-CoA (R07899, EC 2.3.1.16). Catalysed by acetyl-CoA acyltransferase: E1B22_05620, E1B22_08165.
  D-Erythrose 4-phosphate + Glycerone phosphate <=> Sedoheptulose 1,7-bisphosphate. Sedoheptulose 1,7-bisphosphate <=> Glycerone phosphate + D-Erythrose 4-phosphate (R01829, EC 4.1.2.13). Catalysed by fructose-bisphosphate aldolase, class II: E1B22_05955.
  GTP <=> Formamidopyrimidine nucleoside triphosphate. GTP + H2O <=> Formamidopyrimidine nucleoside triphosphate (R00428, EC 3.5.4.16). Catalysed by GTP cyclohydrolase IA: folE (E1B22_10560).
  Formamidopyrimidine nucleoside triphosphate <=> 2,5-Diaminopyrimidine nucleoside triphosphate. Formamidopyrimidine nucleoside triphosphate + H2O <=> 2,5-Diaminopyrimidine nucleoside triphosphate + Formate (R05046, EC 3.5.4.16). Catalysed by GTP cyclohydrolase IA: folE.
  2,5-Diaminopyrimidine nucleoside triphosphate <=> 2,5-Diamino-6-(5'-triphosphoryl-3',4'-trihydroxy-2'-oxopentyl)-amino-4-oxopyrimidine (R05048, EC 3.5.4.16). Catalysed by GTP cyclohydrolase IA: folE.
  2,5-Diamino-6-(5'-triphosphoryl-3',4'-trihydroxy-2'-oxopentyl)-amino-4-oxopyrimidine <=> 7,8-Dihydroneopterin 3'-triphosphate. 7,8-Dihydroneopterin 3'-triphosphate + H2O <=> 2,5-Diamino-6-(5'-triphosphoryl-3',4'-trihydroxy-2'-oxopentyl)-amino-4-oxopyrimidine (R04639, EC 3.5.4.16). Catalysed by GTP cyclohydrolase IA: folE.
  6-(Hydroxymethyl)-7,8-dihydropterin <=> 6-Hydroxymethyl-7,8-dihydropterin diphosphate. ATP + 6-(Hydroxymethyl)-7,8-dihydropterin <=> AMP + 6-Hydroxymethyl-7,8-dihydropterin diphosphate (R03503, EC 2.7.6.3). Catalysed by 2-amino-4-hydroxy-6-hydroxymethyldihydropteridine diphosphokinase: folK (E1B22_04245).
  6-(Hydroxymethyl)-7,8-dihydropterin <=> Dihydropteroate. 6-(Hydroxymethyl)-7,8-dihydropterin + 4-Aminobenzoate <=> Dihydropteroate + H2O (R03066, EC 2.5.1.15). Catalysed by dihydropteroate synthase: folP (E1B22_04240), folP (E1B22_05820).
  6-Hydroxymethyl-7,8-dihydropterin diphosphate <=> Dihydropteroate. 6-Hydroxymethyl-7,8-dihydropterin diphosphate + 4-Aminobenzoate <=> Diphosphate + Dihydropteroate (R03067, EC 2.5.1.15). Catalysed by dihydropteroate synthase: folP.
  Dihydropteroate <=> Dihydrofolate. ATP + Dihydropteroate + L-Glutamate <=> ADP + Orthophosphate + Dihydrofolate (R02237, EC 6.3.2.12, 6.3.2.17). Catalysed by dihydrofolate synthase / folylpolyglutamate synthase: E1B22_04970.
  5'-Methylthioadenosine <=> S-Methyl-5-thio-D-ribose 1-phosphate. 5'-Methylthioadenosine + Orthophosphate <=> Adenine + S-Methyl-5-thio-D-ribose 1-phosphate (R01402, EC 2.4.2.28). Catalysed by purine-nucleoside/S-methyl-5'-thioadenosine phosphorylase / adenosine deaminase: E1B22_08055.
  S-Methyl-5-thio-D-ribose 1-phosphate <=> S-Methyl-5-thio-D-ribulose 1-phosphate (R04420, EC 5.3.1.23). Catalysed by methylthioribose-1-phosphate isomerase: mtnA (E1B22_02235).
  Uroporphyrinogen III <=> Precorrin 2. 2 S-Adenosyl-L-methionine + Uroporphyrinogen III <=> 2 S-Adenosyl-L-homocysteine + Precorrin 2 (R03194, EC 2.1.1.107). Catalysed by uroporphyrin-III C-methyltransferase: cobA (E1B22_11655); uroporphyrinogen III methyltransferase / synthase: E1B22_09925.
  Pyruvate <=> (S)-2-Acetolactate. (S)-2-Acetolactate + CO2 <=> 2 Pyruvate (R00226, EC 2.2.1.6). Catalysed by acetolactate synthase I/II/III large subunit: ilvB; acetolactate synthase I/III small subunit: ilvN.
  (R)-2,3-Dihydroxy-3-methylbutanoate <=> 3-Methyl-2-oxobutanoic acid. (R)-2,3-Dihydroxy-3-methylbutanoate <=> 3-Methyl-2-oxobutanoic acid + H2O (R04441, EC 4.2.1.9). Catalysed by dihydroxy-acid dehydratase: ilvD.
  5-Aminopentanoate <=> 5-Oxopentanoate. 5-Aminopentanoate + 2-Oxoglutarate <=> 5-Oxopentanoate + L-Glutamate (R02274, EC 2.6.1.48). Catalysed by 4-aminobutyrate aminotransferase / (S)-3-amino-2-methylpropionate transaminase / 5-aminovalerate transaminase: gabT (E1B22_03440).
  Glutaryl-CoA <=> Crotonoyl-CoA. Glutaryl-CoA + Electron-transferring flavoprotein <=> Crotonoyl-CoA + Reduced electron-transferring flavoprotein + CO2 (R02488, EC 1.3.8.6). Catalysed by glutaryl-CoA dehydrogenase: E1B22_07265.
  Hydroxypyruvate <=> D-Glycerate. D-Glycerate + NAD+ <=> Hydroxypyruvate + NADH + H+ (R01388, EC 1.1.1.26). Catalysed by glyoxylate reductase: E1B22_04730.
  D-Glycerate <=> 2-Phospho-D-glycerate. D-Glycerate + ATP <=> 2-Phospho-D-glycerate + ADP (R08572, EC 2.7.1.165). Catalysed by glycerate 2-kinase: E1B22_08125.
  alpha-D-Glucose 6-phosphate <=> beta-D-Glucose 6-phosphate (R02739, EC 5.3.1.9). Catalysed by glucose/mannose-6-phosphate isomerase: E1B22_05860.
  Glycolate + Oxygen <=> Glyoxylate + Hydrogen peroxide (R00475, EC 1.1.3.15). Catalysed by glycolate dehydrogenase FAD-binding subunit: E1B22_10600; glycolate dehydrogenase iron-sulfur subunit: E1B22_10595.
  Uridine <=> alpha-D-Ribose 1-phosphate. Uridine + Orthophosphate <=> Uracil + alpha-D-Ribose 1-phosphate (R01876, EC 2.4.2.2). Catalysed by pyrimidine-nucleoside phosphorylase: E1B22_09780.
  Adenylyl-[sulfur-carrier protein] <=> Thiocarboxy-[sulfur-carrier protein]. [Enzyme]-S-sulfanylcysteine + Adenylyl-[sulfur-carrier protein] + Reduced acceptor <=> AMP + Thiocarboxy-[sulfur-carrier protein] + [Enzyme]-cysteine + Acceptor (R07461, EC 2.8.1.4). Catalysed by tRNA uracil 4-sulfurtransferase: thiI (E1B22_10035).
  1-Deoxy-D-xylulose 5-phosphate + Iminoglycine + Thiocarboxy-[sulfur-carrier protein] <=> 2-[(2R,5Z)-2-Carboxy-4-methylthiazol-5(2H)-ylidene]ethyl phosphate. 1-Deoxy-D-xylulose 5-phosphate + Iminoglycine + Thiocarboxy-[sulfur-carrier protein] <=> 2-[(2R,5Z)-2-Carboxy-4-methylthiazol-5(2H)-ylidene]ethyl phosphate + Sulfur-carrier protein + 2 H2O (R10247, EC 2.8.1.10). Catalysed by thiazole synthase: thiS (E1B22_00775).
  4-Amino-5-hydroxymethyl-2-methylpyrimidine diphosphate + 2-(2-Carboxy-4-methylthiazol-5-yl)ethyl phosphate <=> Thiamin monophosphate. 4-Amino-5-hydroxymethyl-2-methylpyrimidine diphosphate + 2-(2-Carboxy-4-methylthiazol-5-yl)ethyl phosphate <=> Thiamin monophosphate + Diphosphate + CO2 (R10712, EC 2.5.1.3). Catalysed by thiamine-phosphate pyrophosphorylase: thiE.
  2-Methoxy-6-all-trans-polyprenyl-1,4-benzoquinol <=> 5-Methoxy-2-methyl-3-(all-trans-polyprenyl)benzene-1,4-diol. S-Adenosyl-L-methionine + 2-Methoxy-6-all-trans-polyprenyl-1,4-benzoquinol <=> S-Adenosyl-L-homocysteine + 5-Methoxy-2-methyl-3-(all-trans-polyprenyl)benzene-1,4-diol (R09737, EC 2.1.1.201). Catalysed by demethylmenaquinone methyltransferase / 2-methoxy-6-polyprenyl-1,4-benzoquinol methylase: E1B22_09945.
  Xylitol <=> D-Xylulose. Xylitol + NAD+ <=> D-Xylulose + NADH + H+ (R01896, EC 1.1.1.14). Catalysed by L-iditol 2-dehydrogenase: E1B22_05650.
  D-Xylulose <=> D-Xylulose 5-phosphate. ATP + D-Xylulose <=> ADP + D-Xylulose 5-phosphate (R01639, EC 2.7.1.17). Catalysed by xylulokinase: xylB (E1B22_01270).
  N-Succinyl-LL-2,6-diaminoheptanedioate <=> LL-2,6-Diaminoheptanedioate. N-Succinyl-LL-2,6-diaminoheptanedioate + H2O <=> Succinate + LL-2,6-Diaminoheptanedioate (R02734, EC 3.5.1.18). Catalysed by succinyl-diaminopimelate desuccinylase: E1B22_10405, E1B22_11335.
  trans-Cinnamate <=> cis-3-(3-Carboxyethenyl)-3,5-cyclohexadiene-1,2-diol. trans-Cinnamate + Oxygen + NADH + H+ <=> cis-3-(3-Carboxyethenyl)-3,5-cyclohexadiene-1,2-diol + NAD+ (R06783, EC 1.14.12.19). Catalysed by 3-phenylpropionate/trans-cinnamate dioxygenase ferredoxin component: E1B22_01725.
  Nicotinate D-ribonucleotide <=> Deamino-NAD+. ATP + Nicotinate D-ribonucleotide <=> Diphosphate + Deamino-NAD+ (R03005, EC 2.7.7.18). Catalysed by nicotinate-nucleotide adenylyltransferase: E1B22_02705.
  Deamino-NAD+ <=> NAD+. ATP + Deamino-NAD+ + L-Glutamine + H2O <=> AMP + Diphosphate + NAD+ + L-Glutamate (R00257, EC 6.3.5.1). Catalysed by NAD+ synthase (glutamine-hydrolysing): E1B22_06775.
  Glycine <=> Iminoglycine. Glycine + Oxygen <=> Iminoglycine + Hydrogen peroxide (R07463, EC 1.4.3.19). Catalysed by glycine oxidase: E1B22_00780.
  3-Methylbutanoyl-CoA <=> 3-Methylcrotonyl-CoA. 3-Methylbutanoyl-CoA + FAD <=> 3-Methylcrotonyl-CoA + FADH2 (R04095, EC 1.3.8.7). Catalysed by acyl-CoA dehydrogenase: E1B22_00630.
  (S)-3-Hydroxy-3-methylglutaryl-CoA <=> Acetoacetate. (S)-3-Hydroxy-3-methylglutaryl-CoA <=> Acetyl-CoA + Acetoacetate (R01360, EC 4.1.3.4). Catalysed by hydroxymethylglutaryl-CoA lyase: E1B22_08910.
  D-Fructose 6-phosphate <=> D-Mannose 6-phosphate. D-Mannose 6-phosphate <=> D-Fructose 6-phosphate (R00772, EC 5.3.1.8). Catalysed by glucose/mannose-6-phosphate isomerase: E1B22_05860.
  Oxaloacetate <=> L-Aspartate. L-Aspartate + 2-Oxoglutarate <=> Oxaloacetate + L-Glutamate (R00355, EC 2.6.1.1). Catalysed by aspartate aminotransferase: E1B22_05355.
  Anthraniloyl-CoA <=> 2-Methylquinolin-4-ol. Anthraniloyl-CoA + 2 Malonyl-CoA <=> 2-Methylquinolin-4-ol + 3 CO2 + 3 CoA (R12049, EC 2.3.1.-). Catalysed by acyl carrier protein: acpP (E1B22_08410).
  Indoleglycerol phosphate <=> Indole. Indoleglycerol phosphate <=> Indole + D-Glyceraldehyde 3-phosphate (R02340, EC 4.2.1.20). Catalysed by tryptophan synthase alpha chain: E1B22_10890; tryptophan synthase beta chain: trpB; tryptophan synthase beta chain: E1B22_00925.
  D-4'-Phosphopantothenate <=> (R)-4'-Phosphopantothenoyl-L-cysteine. CTP + D-4'-Phosphopantothenate + L-Cysteine <=> CMP + Diphosphate + (R)-4'-Phosphopantothenoyl-L-cysteine (R04231, EC 6.3.2.5). Catalysed by phosphopantothenoylcysteine decarboxylase / phosphopantothenate---cysteine ligase: coaBC (E1B22_08255).
  (R)-4'-Phosphopantothenoyl-L-cysteine <=> Pantetheine 4'-phosphate. (R)-4'-Phosphopantothenoyl-L-cysteine <=> Pantetheine 4'-phosphate + CO2 (R03269, EC 4.1.1.36). Catalysed by phosphopantothenoylcysteine decarboxylase / phosphopantothenate---cysteine ligase: coaBC.
  Pantetheine 4'-phosphate <=> Dephospho-CoA. ATP + Pantetheine 4'-phosphate <=> Diphosphate + Dephospho-CoA (R03035, EC 2.7.7.3). Catalysed by pantetheine-phosphate adenylyltransferase: coaD (E1B22_08355).
  Nitrite <=> Nitric oxide. Nitric oxide + H2O + Ferricytochrome c <=> Nitrite + Ferrocytochrome c + H+ (R00783, EC 1.7.2.1). Catalysed by nitrite reductase (NO-forming): nirK (E1B22_11125).
  Nitrite <=> Nitric oxide. Nitric oxide + H2O + Oxidized azurin <=> Nitrite + Reduced azurin + H+ (R00785, EC 1.7.2.1). Catalysed by nitrite reductase (NO-forming): nirK.
  Acetate <=> Acetyl-CoA. ATP + Acetate + CoA <=> AMP + Diphosphate + Acetyl-CoA (R00235, EC 6.2.1.1). Catalysed by acetyl-CoA synthetase: E1B22_00265, acs (E1B22_05850).
  D-Glucose 1-phosphate <=> UDP-glucose. UTP + D-Glucose 1-phosphate <=> Diphosphate + UDP-glucose (R00289, EC 2.7.7.9). Catalysed by UTP--glucose-1-phosphate uridylyltransferase: galU (E1B22_07100).
  5,10-Methylenetetrahydrofolate <=> 5-Methyltetrahydrofolate. 5-Methyltetrahydrofolate + NAD+ <=> 5,10-Methylenetetrahydrofolate + NADH + H+ (R07168, EC 1.5.1.54). Catalysed by methionine synthase / methylenetetrahydrofolate reductase (NADH): E1B22_11625.
  Thiamin monophosphate <=> Thiamine. Thiamin monophosphate + H2O <=> Thiamine + Orthophosphate (R02135, EC 3.1.3.100). Catalysed by ribosome biogenesis GTPase / thiamine phosphate phosphatase: rsgA (E1B22_08300).
  Thiamine <=> Thiamin diphosphate. ATP + Thiamine <=> AMP + Thiamin diphosphate (R00619, EC 2.7.6.2). Catalysed by thiamine pyrophosphokinase: E1B22_05870.
  2-trans,6-trans-Farnesal <=> Farnesoic acid. 2-trans,6-trans-Farnesal + NAD+ + H2O <=> Farnesoic acid + NADH + H+ (R08146, EC 1.2.1.3). Catalysed by aldehyde dehydrogenase (NAD+): E1B22_11150.
  3-Ureidopropionate <=> beta-Alanine. 3-Ureidopropionate + H2O <=> beta-Alanine + CO2 + Ammonia (R00905, EC 3.5.1.6). Catalysed by beta-ureidopropionase / N-carbamoyl-L-amino-acid hydrolase: E1B22_00490.
  (R)-3-Ureidoisobutyrate <=> (R)-3-Amino-2-methylpropanoate. (R)-3-Ureidoisobutyrate + H2O <=> (R)-3-Amino-2-methylpropanoate + CO2 + Ammonia (R04666, EC 3.5.1.6). Catalysed by beta-ureidopropionase / N-carbamoyl-L-amino-acid hydrolase: E1B22_00490.
  L-Arginine <=> L-Ornithine + Urea. L-Arginine + H2O <=> L-Ornithine + Urea (R00551, EC 3.5.3.1). Catalysed by arginase: rocF (E1B22_01860).
  D-glycero-beta-D-manno-Heptose 7-phosphate <=> D-glycero-beta-D-manno-Heptose 1,7-bisphosphate. ATP + D-glycero-beta-D-manno-Heptose 7-phosphate <=> ADP + D-glycero-beta-D-manno-Heptose 1,7-bisphosphate (R05646, EC 2.7.1.167). Catalysed by D-glycero-beta-D-manno-heptose-7-phosphate kinase: E1B22_01550.
  D-glycero-beta-D-manno-Heptose 1-phosphate <=> ADP-D-glycero-beta-D-manno-heptose. ATP + D-glycero-beta-D-manno-Heptose 1-phosphate <=> Diphosphate + ADP-D-glycero-beta-D-manno-heptose (R05644, EC 2.7.7.70). Catalysed by D-glycero-beta-D-manno-heptose 1-phosphate adenylyltransferase: E1B22_01545.
